Reactions with no subsystem in Lactobacillus crispatus (part 1 of 2)
Subsystem of Lactobacillus crispatus strain UMNLC1 (Tjmoutinho/Lactobacillus), a genome-scale metabolic model of Lactobacillus crispatus. It holds 252 reactions and 183 genes.

- H2O + N-Acyl-L-aspartate <-> L-Aspartate + Carboxylic acid in the cytosol. N-Acyl-L-aspartate amidohydrolase (EC 3.5.1.15), encoded by 47770__SBML_DOTCSBML_DOT__peg_._2200.
- H2O + gly-asp-L <-> Glycine + L-Aspartate in the cytosol. aminopeptidase (EC 3.4.13.18), encoded by 47770__SBML_DOTCSBML_DOT__peg_._47 or 47770__SBML_DOTCSBML_DOT__peg_._1532.
- H2O + Gly-Phe <-> Glycine + L-Phenylalanine in the cytosol. Gly-Phe aminopeptidase (EC 3.4.11.2), encoded by 47770__SBML_DOTCSBML_DOT__peg_._47 or 47770__SBML_DOTCSBML_DOT__peg_._1532.
- H2O + L-alanylglycine <-> Glycine + L-Alanine in the cytosol. aminopeptidase (EC 3.4.13.18), encoded by 47770__SBML_DOTCSBML_DOT__peg_._47 or 47770__SBML_DOTCSBML_DOT__peg_._1532.
- H2O + Gly-Tyr <-> Glycine + L-Tyrosine in the cytosol. Gly-Try aminopeptidase (EC 3.4.11.2), encoded by 47770__SBML_DOTCSBML_DOT__peg_._47 or 47770__SBML_DOTCSBML_DOT__peg_._1532.
- H2O + Gly-Gln <-> Glycine + L-Glutamine in the cytosol. aminopeptidase (EC 3.4.13.18), encoded by 47770__SBML_DOTCSBML_DOT__peg_._47 or 47770__SBML_DOTCSBML_DOT__peg_._1532.
- H2O + Gly-Cys <-> Glycine + L-Cysteine in the cytosol. Gly-Cys aminopeptidase (EC 3.4.11.2), encoded by 47770__SBML_DOTCSBML_DOT__peg_._47 or 47770__SBML_DOTCSBML_DOT__peg_._1532.
- H2O + gly-glu-L <-> L-Glutamate + Glycine in the cytosol. methionyl aminopeptidase, encoded by 47770__SBML_DOTCSBML_DOT__peg_._47 or 47770__SBML_DOTCSBML_DOT__peg_._1532.
- ATP + L-Glutamate + 10-Formyltetrahydrofolate -> ADP + Phosphate + H+ + 10-Formyl-THF-L-glutamate in the cytosol. 10-Formyltetrahydrofolate:L-glutamate ligase (ADP-forming) (EC 6.3.2.12, 6.3.2.17), encoded by 47770__SBML_DOTCSBML_DOT__peg_._1584 and 47770__SBML_DOTCSBML_DOT__peg_._1584.
- H2O + ala-L-glu-L <-> L-Glutamate + L-Alanine in the cytosol. methionyl aminopeptidase, encoded by 47770__SBML_DOTCSBML_DOT__peg_._47 or 47770__SBML_DOTCSBML_DOT__peg_._1532.
- 2-Oxoglutarate + 4-Hydroxy-L-glutamate <-> L-Glutamate + 4-Hydroxy-2-oxoglutarate in the cytosol. 4-Hydroxy-L-glutamate:2-oxoglutarate aminotransferase (EC 2.6.1.23), encoded by 47770__SBML_DOTCSBML_DOT__peg_._954.
- ATP + L-Glutamate + H+ <-> ADP + L-Glutamyl 1-phosphate in the cytosol. ATP:L-glutamate 1-phosphotransferase (EC 2.7.2.13), encoded by 47770__SBML_DOTCSBML_DOT__peg_._914.
- 41.2914 ATP + 0.00793966 NAD + 0.00793966 NADP + 0.00793966 CoA + 0.00793966 FAD + 0.00793966 Pyridoxal phosphate + 0.00793966 S-Adenosyl-L-methionine + 0.261005 L-Glutamate + 0.00793966 Heme + 0.00793966 Mn2+ + 0.409331 Glycine + 0.00793966 Zn2+ + 0.267561 L-Alanine + 0.0424026 GTP + 0.323695 L-Lysine + 0.148326 L-Aspartate + 0.00793966 GSH + 0.00793966 Sulfate + 0.193398 L-Arginine + 0.0261242 CTP + 0.261005 L-Glutamine + 0.216753 L-Serine + 0.00793966 TPP + 0.00793966 Cu2+ + 0.113498 L-Methionine + 0.0282247 UTP + 0.00793966 Ca2+ + 0.0544956 L-Tryptophan + 0.176189 L-Phenylalanine + 41.257 H+ + 0.11104 L-Tyrosine + 0.056954 L-Cysteine + 0.00793966 Tetrahydrofolate + 0.00793966 Cl- + 0.34746 L-Leucine + 0.0169567 dATP + 0.00793966 Putrescine + 0.0819482 L-Histidine + 0.161028 L-Proline + 0.148326 L-Asparagine + 0.00793966 Co2+ + 0.307716 L-Valine + 0.186842 L-Threonine + 0.00793966 Calomide + 0.00793966 10-Formyltetrahydrofolate + 0.00793966 K+ + 0.00793966 Riboflavin + 0.00992031 dGTP + 0.00793966 Mg + 0.00793966 Spermidine + 0.270429 L-Isoleucine + 0.00793966 5-Methyltetrahydrofolate + 0.00992031 dCTP + 0.0169567 TTP + 0.00793966 Siroheme + 0.00180606 Bactoprenyl diphosphate + 0.00793966 Fe2+ + 0.00793966 fe3 + 0.00180606 tcam + 0.00793966 ACP + 0.00793966 2-Demethylmenaquinone 8 + 0.00793966 Menaquinone 8 + 0.00858713 phosphatidylethanolamine dioctadecanoyl + 0.00858713 Phosphatidylglycerol dioctadecanoyl + 0.00793966 Ubiquinone-8 + 0.00180606 Peptidoglycan polymer (n subunits) + 0.00180606 glycerol teichoic acid (n=45), linked, unsubstituted + 0.00180606 glycerol teichoic acid (n=45), linked, D-ala substituted + 0.00180606 glycerol teichoic acid (n=45), linked, glucose substituted + 0.00858713 Diisoheptadecanoylphosphatidylethanolamine + 0.00858713 Dianteisoheptadecanoylphosphatidylethanolamine + 0.00858713 Diisoheptadecanoylphosphatidylglycerol + 0.00858713 Dianteisoheptadecanoylphosphatidylglycerol + 0.00180606 Stearoyllipoteichoic acid (n=24), linked, unsubstituted + 0.00180606 Isoheptadecanoyllipoteichoic acid (n=24), linked, unsubstituted + 0.00180606 Anteisoheptadecanoyllipoteichoic acid (n=24), linked, unsubstituted + 0.00180606 Stearoyllipoteichoic acid (n=24), linked, glucose substituted + 0.00180606 Isoheptadecanoyllipoteichoic acid (n=24), linked, glucose substituted + 0.00180606 Anteisoheptadecanoyllipoteichoic acid (n=24), linked, glucose substituted + 0.00180606 Stearoyllipoteichoic acid (n=24), linked, N-acetyl-D-glucosamine + 0.00180606 Isoheptadecanoyllipoteichoic acid (n=24), linked, N-acetyl-D-glucosamine + 0.00180606 Anteisoheptadecanoyllipoteichoic acid (n=24), linked, N-acetyl-D-glucosamine + 0.00180606 Stearoyllipoteichoic acid (n=24), linked, D-alanine substituted + 0.00180606 Isoheptadecanoyllipoteichoic acid (n=24), linked, D-alanine substituted + 0.00180606 Anteisoheptadecanoyllipoteichoic acid (n=24), linked, D-alanine substituted + 0.00858713 Stearoylcardiolipin (B. subtilis) + 0.00858713 Isoheptadecanoylcardiolipin (B. subtilis) + 0.00858713 Anteisoheptadecanoylcardiolipin (B. subtilis) + Protein biosynthesis + DNA replication + RNA transcription -> 45.354 H2O + 41.257 ADP + 41.2491 Phosphate + 0.1849 PPi + 0.00793966 Dimethylbenzimidazole + 0.00793966 Cobinamide + Biomass + 0.00793966 apo-ACP + 0.00722423 Peptidoglycan polymer (n-1 subunits) in the cytosol. GramPositiveBiomass auto biomass, no gene assigned.
- Undecaprenyl-diphospho-N-acetylmuramoyl--N-acetylglucosamine-L-ala-D-glu-meso-2-6-diaminopimeloyl-D-ala-D-ala + Peptidoglycan polymer (n-1 subunits) <-> Bactoprenyl diphosphate + Peptidoglycan polymer (n subunits) in the cytosol. Peptidoglycan subunit synthesis, encoded by 47770__SBML_DOTCSBML_DOT__peg_._460 or 47770__SBML_DOTCSBML_DOT__peg_._657.
- Prenol-45n teichoic acid-alanine substituted + Peptidoglycan polymer (n-1 subunits) -> H+ + Undecaprenylphosphate + glycerol teichoic acid (n=45), linked, D-ala substituted in the cytosol. Teichoic acid (D-alanine substituted) export (EC 3.6.3.40), no gene assigned.
- Prenol-45n teichoic acid + Peptidoglycan polymer (n-1 subunits) -> H+ + Undecaprenylphosphate + glycerol teichoic acid (n=45), linked, unsubstituted in the cytosol. Teichoic acid (unsubstituted) export (EC 3.6.3.40), no gene assigned.
- Prenol-45n teichoic acid-glucose substituted + Peptidoglycan polymer (n-1 subunits) -> H+ + Undecaprenylphosphate + glycerol teichoic acid (n=45), linked, glucose substituted in the cytosol. Teichoic acid (glucose substituted) export (EC 3.6.3.40), no gene assigned.
- H2O + ala-L-Thr-L <-> L-Alanine + L-Threonine in the cytosol. methionyl aminopeptidase, encoded by 47770__SBML_DOTCSBML_DOT__peg_._47 or 47770__SBML_DOTCSBML_DOT__peg_._1532.
- H2O + Ala-Gln <-> L-Alanine + L-Glutamine in the cytosol. aminopeptidase (EC 3.4.13.18), encoded by 47770__SBML_DOTCSBML_DOT__peg_._47 or 47770__SBML_DOTCSBML_DOT__peg_._1532.
- H2O + ala-L-asp-L <-> L-Alanine + L-Aspartate in the cytosol. aminopeptidase (EC 3.4.13.18), encoded by 47770__SBML_DOTCSBML_DOT__peg_._47 or 47770__SBML_DOTCSBML_DOT__peg_._1532.
- H2O + Ala-His <-> L-Alanine + L-Histidine in the cytosol. aminopeptidase (EC 3.4.13.18), encoded by 47770__SBML_DOTCSBML_DOT__peg_._47 or 47770__SBML_DOTCSBML_DOT__peg_._1532.
- H2O + H+ + met-L-ala-L <-> L-Alanine + L-Methionine in the cytosol. methionyl aminopeptidase, encoded by 47770__SBML_DOTCSBML_DOT__peg_._47 or 47770__SBML_DOTCSBML_DOT__peg_._1532.
- H2O + Gly-Met <-> Glycine + L-Methionine in the cytosol. aminopeptidase (EC 3.4.13.18), encoded by 47770__SBML_DOTCSBML_DOT__peg_._47 or 47770__SBML_DOTCSBML_DOT__peg_._1532.
- H2O + Gly-Leu <-> Glycine + L-Leucine in the cytosol. Gly-Leu aminopeptidase (EC 3.4.11.2), encoded by 47770__SBML_DOTCSBML_DOT__peg_._47 or 47770__SBML_DOTCSBML_DOT__peg_._1532.
- H2O + Glycodeoxycholate <-> Glycine + Deoxycholate in the cytosol. Glycodeoxycholate amidohydrolase (EC 3.5.1.24), encoded by 47770__SBML_DOTCSBML_DOT__peg_._145.
- H2O + gly-asn-L <-> Glycine + L-Asparagine in the cytosol. methionyl aminopeptidase, encoded by 47770__SBML_DOTCSBML_DOT__peg_._47 or 47770__SBML_DOTCSBML_DOT__peg_._1532.
- H2O + Taurodeoxycholate <-> Taurine + Deoxycholate in the cytosol. Taurodeoxycholate amidohydrolase (EC 3.5.1.24), encoded by 47770__SBML_DOTCSBML_DOT__peg_._145.
- ATP + L-Tyrosine + L-Cysteine + 1-deoxy-D-xylulose5-phosphate -> H2O + CO2 + PPi + AMP + L-Alanine + 2 H+ + 4-Methyl-5--2-phosphoethyl-thiazole + 4-Hydroxy-benzylalcohol in the cytosol. thiazole phosphate synthesis, encoded by 47770__SBML_DOTCSBML_DOT__peg_._1611.
- H2O + O-Acylcarnitine <-> Carboxylic acid + H+ + Carnitine in the cytosol. O-Acylcarnitine acylhydrolase (EC 3.1.1.28), encoded by 47770__SBML_DOTCSBML_DOT__peg_._863.
- H2O + Amide <-> NH3 + Carboxylic acid in the cytosol. rxn07056 (EC 3.5.1.1, 3.5.1.12, 3.5.1.19), encoded by 47770__SBML_DOTCSBML_DOT__peg_._627.
- 24 CDPglycerol + Diglucosyl-1,2 diisohexadecanoylglycerol <-> 24 CMP + 24 H+ + Isohexadecanoyllipoteichoic acid (n=24), linked, unsubstituted in the cytosol. isohexadecanoyl-lipoteichoic acid synthesis (n=24), linked, unsubstituted (EC 2.7.8.12), encoded by 47770__SBML_DOTCSBML_DOT__peg_._149.
- 24 ATP + 24 D-Alanine + Isohexadecanoyllipoteichoic acid (n=24), linked, unsubstituted -> 24 PPi + 24 AMP + 48 H+ + Isohexadecanoyllipoteichoic acid (n=24), linked, D-alanine substituted in the cytosol. isohexadecanoyl-lipoteichoic acid synthesis (n=24), unlinked, D-alanine substituted, encoded by 47770__SBML_DOTCSBML_DOT__peg_._1185.
- 24 UDP-glucose + Isohexadecanoyllipoteichoic acid (n=24), linked, unsubstituted <-> 24 UDP + Isohexadecanoyllipoteichoic acid (n=24), linked, glucose substituted in the cytosol. isohexadecanoyl-lipoteichoic acid synthesis (n=24), linked, glucose substituted (EC 2.4.1.52), encoded by 47770__SBML_DOTCSBML_DOT__peg_._153.
- -> DNA replication in the cytosol. DNA replication, encoded by (47770__SBML_DOTCSBML_DOT__peg_._1285 or 47770__SBML_DOTCSBML_DOT__peg_._2226) and (47770__SBML_DOTCSBML_DOT__peg_._1754 or 47770__SBML_DOTCSBML_DOT__peg_._2070) and 47770__SBML_DOTCSBML_DOT__peg_._144 and 47770__SBML_DOTCSBML_DOT__peg_._1497 and 47770__SBML_DOTCSBML_DOT__peg_._1519 and 47770__SBML_DOTCSBML_DOT__peg_._1865 and 47770__SBML_DOTCSBML_DOT__peg_._2063 and 47770__SBML_DOTCSBML_DOT__peg_._2064 and 47770__SBML_DOTCSBML_DOT__peg_._2109 and 47770__SBML_DOTCSBML_DOT__peg_._2112 and 47770__SBML_DOTCSBML_DOT__peg_._2113 and 47770__SBML_DOTCSBML_DOT__peg_._2116 and 47770__SBML_DOTCSBML_DOT__peg_._2117 and 47770__SBML_DOTCSBML_DOT__peg_._251 and 47770__SBML_DOTCSBML_DOT__peg_._259 and 47770__SBML_DOTCSBML_DOT__peg_._554 and 47770__SBML_DOTCSBML_DOT__peg_._555 and 47770__SBML_DOTCSBML_DOT__peg_._585 and 47770__SBML_DOTCSBML_DOT__peg_._735.
- ATP + H+ + ribose-5-phosphate <-> ADP + Ribose 1,5-bisphosphate in the cytosol. ATP:D-ribose-5-phosphate 1-phosphotransferase (EC 2.7.1.18), encoded by 47770__SBML_DOTCSBML_DOT__peg_._975.
- CTP + 1,2-diisohexadecanoyl-sn-glycerol 3-phosphate <-> PPi + H+ + CDP-1,2-diisohexadecanoylglycerol in the cytosol. isohexadecanoyl-phosphatidate cytidylyltransferase (EC 2.7.7.41), encoded by 47770__SBML_DOTCSBML_DOT__peg_._1459.
- Glycerol-3-phosphate + CDP-1,2-diisohexadecanoylglycerol <-> CMP + Diisohexadecanoylphosphatidylglycerophosphate in the cytosol. isohexadecanoyl-CDPdiacylglycerol:sn-glycerol-3-phosphate 3-phosphatidyltransferase (EC 2.7.8.5), encoded by 47770__SBML_DOTCSBML_DOT__peg_._873.
- CMP-N-acetylneuraminate + GT1a <-> CMP + H+ + GQ1 in the cytosol. rxn03463 (EC 2.4.99.8), encoded by 47770__SBML_DOTCSBML_DOT__peg_._1525.
- Neu5Ac + GT1b <-> H2O + GQ1 in the cytosol. Acylneuraminyl hydrolase (EC 3.2.1.18), encoded by 47770__SBML_DOTCSBML_DOT__peg_._1343 or 47770__SBML_DOTCSBML_DOT__peg_._634.
- H2O + LACT <-> D-Glucose + Galactose in the cytosol. Lactose galactohydrolase (EC 3.2.1.108, 3.2.1.23), encoded by 47770__SBML_DOTCSBML_DOT__peg_._570 or (47770__SBML_DOTCSBML_DOT__peg_._480 or 47770__SBML_DOTCSBML_DOT__peg_._486) or 47770__SBML_DOTCSBML_DOT__peg_._569 or (47770__SBML_DOTCSBML_DOT__peg_._480 or 47770__SBML_DOTCSBML_DOT__peg_._486).
- H2O + Maltopentaose <-> D-Glucose + Maltotetraose in the cytosol. Maltodextrin glucosidase (maltopentaose), encoded by 47770__SBML_DOTCSBML_DOT__peg_._2021.
- H2O + Maltohexaose <-> D-Glucose + Maltopentaose in the cytosol. Maltodextrin glucosidase (maltohexaose), encoded by 47770__SBML_DOTCSBML_DOT__peg_._2021.
- H2O + Maltotetraose <-> D-Glucose + Amylotriose in the cytosol. Maltodextrin glucosidase (maltotetraose), encoded by 47770__SBML_DOTCSBML_DOT__peg_._2021.
- D-Glucose <-> D-Fructose in the cytosol. D-glucose aldose-ketose-isomerase (EC 5.3.1.5), encoded by 47770__SBML_DOTCSBML_DOT__peg_._961.
- ATP + D-Fructose <-> ADP + H+ + D-fructose-6-phosphate in the cytosol. ATP:D-fructose 6-phosphotransferase (EC 2.7.1.1, 2.7.1.4), encoded by 47770__SBML_DOTCSBML_DOT__peg_._2102.
- ITP + D-fructose-6-phosphate <-> H+ + IDP + D-fructose-1,6-bisphosphate in the cytosol. ITP:D-fructose-6-phosphate 1-phosphotransferase (EC 2.7.1.11), encoded by 47770__SBML_DOTCSBML_DOT__peg_._2164 or 47770__SBML_DOTCSBML_DOT__peg_._2165.
- UTP + D-fructose-6-phosphate <-> UDP + H+ + D-fructose-1,6-bisphosphate in the cytosol. UTP:D-fructose-6-phosphate 1-phosphotransferase (EC 2.7.1.11), encoded by 47770__SBML_DOTCSBML_DOT__peg_._2164 or 47770__SBML_DOTCSBML_DOT__peg_._2165.
- ADP + D-fructose-6-phosphate <-> AMP + 2 H+ + D-fructose-1,6-bisphosphate in the cytosol. ADP:D-fructose-6-phosphate 1-phosphotransferase (EC 2.7.1.146), encoded by 47770__SBML_DOTCSBML_DOT__peg_._78.
- CTP + D-fructose-6-phosphate <-> H+ + CDP + D-fructose-1,6-bisphosphate in the cytosol. CTP:D-fructose-6-phosphate 1-phosphotransferase (EC 2.7.1.11), encoded by 47770__SBML_DOTCSBML_DOT__peg_._2164 or 47770__SBML_DOTCSBML_DOT__peg_._2165.
- NAD + D-mannitol-1-phosphate <-> NADH + H+ + D-fructose-6-phosphate in the cytosol. D-Mannitol-1-phosphate:NAD+ 5-oxidoreductase (EC 1.1.1.17), encoded by 47770__SBML_DOTCSBML_DOT__peg_._2213 or 47770__SBML_DOTCSBML_DOT__peg_._2213.
- D-mannose-6-phosphate <-> D-fructose-6-phosphate in the cytosol. D-mannose-6-phosphate aldose-ketose-isomerase (EC 5.3.1.8), encoded by 47770__SBML_DOTCSBML_DOT__peg_._955.
- D-glucose-6-phosphate <-> D-fructose-6-phosphate in the cytosol. D-glucose-6-phosphate aldose-ketose-isomerase (EC 5.3.1.9), encoded by 47770__SBML_DOTCSBML_DOT__peg_._961.
- H2O + Maltoheptaose <-> D-Glucose + Maltohexaose in the cytosol. Maltodextrin glucosidase (maltoheptaose), encoded by 47770__SBML_DOTCSBML_DOT__peg_._2021.
- H2O + alpha-Methyl-D-glucoside <-> D-Glucose + Methanol in the cytosol. beta-glucosidase (methyl-alpha-D-glucoside) (EC 3.2.1.21), encoded by 47770__SBML_DOTCSBML_DOT__peg_._1343 or 47770__SBML_DOTCSBML_DOT__peg_._634.
- H2O + beta-Methylglucoside <-> D-Glucose + Methanol in the cytosol. beta-glucosidase (EC 3.2.1.21), encoded by 47770__SBML_DOTCSBML_DOT__peg_._1343 or 47770__SBML_DOTCSBML_DOT__peg_._634.
- H2O + GA1 <-> Galactose + GA2 in the cytosol. Gal-beta1->3GalNAc-beta1->4Gal-beta1->4Glc-beta1->1'Cer galactohydrolase (EC 3.2.1.23), encoded by 47770__SBML_DOTCSBML_DOT__peg_._480 or 47770__SBML_DOTCSBML_DOT__peg_._486.
- H2O + GM2 <-> Neu5Ac + GA2 in the cytosol. rxn06752 (EC 3.2.1.18), encoded by 47770__SBML_DOTCSBML_DOT__peg_._1343 or 47770__SBML_DOTCSBML_DOT__peg_._634.
- Neu5Ac + LacCer <-> H2O + GM3 in the cytosol. rxn06394 (EC 3.2.1.18), encoded by 47770__SBML_DOTCSBML_DOT__peg_._1343 or 47770__SBML_DOTCSBML_DOT__peg_._634.
- H2O + GT1b <-> Neu5Ac + GD1b in the cytosol. rxn03467 (EC 3.2.1.18), encoded by 47770__SBML_DOTCSBML_DOT__peg_._1343 or 47770__SBML_DOTCSBML_DOT__peg_._634.
- Neu5Ac + GM1 <-> H2O + GD1a in the cytosol. rxn06760 (EC 3.2.1.18), encoded by 47770__SBML_DOTCSBML_DOT__peg_._1343 or 47770__SBML_DOTCSBML_DOT__peg_._634.
- CMP-N-acetylneuraminate + GD1a <-> CMP + H+ + GT1b in the cytosol. rxn03185 (EC 2.4.99.8), encoded by 47770__SBML_DOTCSBML_DOT__peg_._1525.
- CMP-N-acetylneuraminate + GM1 <-> CMP + H+ + GD1b in the cytosol. rxn06759 (EC 2.4.99.8), encoded by 47770__SBML_DOTCSBML_DOT__peg_._1525.
- ATP + Nucleoside phosphate <-> ADP + NDP in the cytosol. ATP:nucleoside-phosphate phosphotransferase (EC 2.7.4.4), encoded by 47770__SBML_DOTCSBML_DOT__peg_._1521.
- CTP + 1,2-ditetradec-7-enoyl-sn-glycerol 3-phosphate <-> PPi + H+ + CDP-1,2-ditetradec-7-enoylglycerol in the cytosol. CDP-diacylglycerol synthetase (n-C14:1) (EC 2.7.7.41), encoded by 47770__SBML_DOTCSBML_DOT__peg_._1459.
- Glycerol-3-phosphate + CDP-1,2-ditetradec-7-enoylglycerol <-> CMP + Phosphatidylglycerophosphate ditetradec-7-enoyl in the cytosol. Phosphatidylglycerol synthase (n-C14:1) (EC 2.7.8.5), encoded by 47770__SBML_DOTCSBML_DOT__peg_._873.
- H2O + Glycerophosphoglycerol <-> H+ + Glycerol-3-phosphate + Glycerol in the cytosol. Glycerophosphodiester phosphodiesterase (Glycerophosphoglycerol) (EC 3.1.4.46), encoded by 47770__SBML_DOTCSBML_DOT__peg_._176 or 47770__SBML_DOTCSBML_DOT__peg_._207 or 47770__SBML_DOTCSBML_DOT__peg_._426.
- Glycerol-3-phosphate + CDP-1,2-diisopentadecanoylglycerol <-> CMP + Diisopentadecanoylphosphatidylglycerophosphate in the cytosol. isopentadecanoyl-CDPdiacylglycerol:sn-glycerol-3-phosphate 3-phosphatidyltransferase (EC 2.7.8.5), encoded by 47770__SBML_DOTCSBML_DOT__peg_._873.
- Glycerol-3-phosphate + CDP-1,2-dianteisopentadecanoylglycerol <-> CMP + Dianteisopentadecanoylphosphatidylglycerophosphate in the cytosol. anteisopentadecanoyl-CDPdiacylglycerol:sn-glycerol-3-phosphate 3-phosphatidyltransferase (EC 2.7.8.5), encoded by 47770__SBML_DOTCSBML_DOT__peg_._873.
- Glycerol-3-phosphate + CDP-1,2-dihexadecanoylglycerol <-> CMP + Phosphatidylglycerophosphate dihexadecanoyl in the cytosol. Phosphatidylglycerol synthase (n-C16:0) (EC 2.7.8.5), encoded by 47770__SBML_DOTCSBML_DOT__peg_._873.
- Glycerol-3-phosphate + CDP-1,2-dioctadec-11-enoylglycerol <-> CMP + Phosphatidylglycerophosphate dioctadec-11-enoyl in the cytosol. Phosphatidylglycerol synthase (n-C18:1) (EC 2.7.8.5), encoded by 47770__SBML_DOTCSBML_DOT__peg_._873.
- Glycerol-3-phosphate + CDP-1,2-dioctadecanoylglycerol <-> CMP + Phosphatidylglycerophosphate dioctadecanoyl in the cytosol. Phosphatidylglycerol synthase (n-C18:0) (EC 2.7.8.5), encoded by 47770__SBML_DOTCSBML_DOT__peg_._873.
- Glycerol-3-phosphate + CDP-1,2-dianteisoheptadecanoylglycerol <-> CMP + Dianteisoheptadecanoylphosphatidylglycerophosphate in the cytosol. anteisoheptadecanoyl-CDPdiacylglycerol:sn-glycerol-3-phosphate 3-phosphatidyltransferase (EC 2.7.8.5), encoded by 47770__SBML_DOTCSBML_DOT__peg_._873.
- H2O + Dianteisoheptadecanoylphosphatidylglycerophosphate -> Phosphate + H+ + Dianteisoheptadecanoylphosphatidylglycerol in the cytosol. anteisoheptadecanoyl-Phosphatidylglycerophosphate phosphohydrolase (EC 3.1.3.27), no gene assigned.
- 2 Dianteisoheptadecanoylphosphatidylglycerol -> Glycerol + Anteisoheptadecanoylcardiolipin (B. subtilis) in the cytosol. anteisoheptadecanoyl-cardiolipin synthase, no gene assigned.
- Glycerol-3-phosphate + CDP-1,2-ditetradecanoylglycerol <-> CMP + Phosphatidylglycerophosphate ditetradecanoyl in the cytosol. Phosphatidylglycerol synthase (n-C14:0) (EC 2.7.8.5), encoded by 47770__SBML_DOTCSBML_DOT__peg_._873.
- Glycerol-3-phosphate + CDP-1,2-diisoheptadecanoylglycerol <-> CMP + Diisoheptadecanoylphosphatidylglycerophosphate in the cytosol. isoheptadecanoyl-CDPdiacylglycerol:sn-glycerol-3-phosphate 3-phosphatidyltransferase (EC 2.7.8.5), encoded by 47770__SBML_DOTCSBML_DOT__peg_._873.
- H2O + Diisoheptadecanoylphosphatidylglycerophosphate -> Phosphate + H+ + Diisoheptadecanoylphosphatidylglycerol in the cytosol. isoheptadecanoyl-Phosphatidylglycerophosphate phosphohydrolase (EC 3.1.3.27), no gene assigned.
- 2 Diisoheptadecanoylphosphatidylglycerol -> Glycerol + Isoheptadecanoylcardiolipin (B. subtilis) in the cytosol. isoheptadecanoyl-cardiolipin synthase, no gene assigned.
- Glycerol-3-phosphate + CDP-1,2-diisotetradecanoylglycerol <-> CMP + Diisotetradecanoylphosphatidylglycerophosphate in the cytosol. isotetradecanoyl-CDPdiacylglycerol:sn-glycerol-3-phosphate 3-phosphatidyltransferase (EC 2.7.8.5), encoded by 47770__SBML_DOTCSBML_DOT__peg_._873.
- Glycerol-3-phosphate + CDP-1,2-didodecanoylglycerol <-> CMP + Phosphatidylglycerophosphate didodecanoyl in the cytosol. Phosphatidylglycerol synthase (n-C12:0) (EC 2.7.8.5), encoded by 47770__SBML_DOTCSBML_DOT__peg_._873.
- Glycerol-3-phosphate + CDP-1,2-dihexadec-9-enoylglycerol <-> CMP + Phosphatidylglycerophosphate dihexadec-9-enoyl in the cytosol. Phosphatidylglycerol synthase (n-C16:1) (EC 2.7.8.5), encoded by 47770__SBML_DOTCSBML_DOT__peg_._873.
- Glycerol-3-phosphate + fa12coa -> CoA + 1-anteisoheptadecanoyl-sn-glycerol 3-phosphate in the cytosol. anteisoheptadecanoyl-glycerol-3-phosphate O-acyltransferase (EC 2.3.1.15), no gene assigned.
- fa12coa + 1-anteisoheptadecanoyl-sn-glycerol 3-phosphate -> CoA + H+ + 1,2-dianteisoheptadecanoyl-sn-glycerol 3-phosphate in the cytosol. anteisoheptadecanoyl-1-acylglycerol-3-phosphate O-acyltransferase (EC 2.3.1.51), no gene assigned.
- CTP + 1,2-dianteisoheptadecanoyl-sn-glycerol 3-phosphate <-> PPi + H+ + CDP-1,2-dianteisoheptadecanoylglycerol in the cytosol. anteisoheptadecanoyl-phosphatidate cytidylyltransferase (EC 2.7.7.41), encoded by 47770__SBML_DOTCSBML_DOT__peg_._1459.
- L-Serine + CDP-1,2-dianteisoheptadecanoylglycerol -> CMP + 2 H+ + Dianteisoheptadecanoylphosphatidylserine in the cytosol. anteisoheptadecanoyl-CDPdiacylglycerol-serine O-phosphatidyltransferase (EC 2.7.8.8), no gene assigned.
- 2 H+ + Dianteisoheptadecanoylphosphatidylserine -> CO2 + Dianteisoheptadecanoylphosphatidylethanolamine in the cytosol. anteisoheptadecanoyl-phosphatidylserine decarboxylase (EC 4.1.1.65), no gene assigned.
- H2O + 1,2-dianteisoheptadecanoyl-sn-glycerol 3-phosphate -> Phosphate + H+ + 1,2-Dianteisoheptadecanoyl-sn-glycerol in the cytosol. anteisoheptadecanoyl-phosphatidic acid phosphatase (EC 3.1.3.4), no gene assigned.
- UDP-glucose + 1,2-Dianteisoheptadecanoyl-sn-glycerol -> UDP + Monoglucosyl-1,2 dianteisoheptadecanoylglycerol in the cytosol. anteisoheptadecanoyl-UDP-glucosyltransferase (monoglucosyl), no gene assigned.
- UDP-glucose + Monoglucosyl-1,2 dianteisoheptadecanoylglycerol -> UDP + Diglucosyl-1,2 dianteisoheptadecanoylglycerol in the cytosol. anteisoheptadecanoyl-UDP-glucosyltransferase (diglucosyl), no gene assigned.
- 24 CDPglycerol + Diglucosyl-1,2 dianteisoheptadecanoylglycerol <-> 24 CMP + 24 H+ + Anteisoheptadecanoyllipoteichoic acid (n=24), linked, unsubstituted in the cytosol. anteisoheptadecanoyl-lipoteichoic acid synthesis (n=24), linked, unsubstituted (EC 2.7.8.12), encoded by 47770__SBML_DOTCSBML_DOT__peg_._149.
- 24 UDP-glucose + Anteisoheptadecanoyllipoteichoic acid (n=24), linked, unsubstituted <-> 24 UDP + Anteisoheptadecanoyllipoteichoic acid (n=24), linked, glucose substituted in the cytosol. anteisoheptadecanoyl-lipoteichoic acid synthesis (n=24), linked, glucose substituted (EC 2.4.1.52), encoded by 47770__SBML_DOTCSBML_DOT__peg_._153.
- 24 ATP + 24 D-Alanine + Anteisoheptadecanoyllipoteichoic acid (n=24), linked, unsubstituted -> 24 PPi + 24 AMP + 48 H+ + Anteisoheptadecanoyllipoteichoic acid (n=24), linked, D-alanine substituted in the cytosol. anteisoheptadecanoyl-lipoteichoic acid synthesis (n=24), unlinked, D-alanine substituted, encoded by 47770__SBML_DOTCSBML_DOT__peg_._1185.
- 24 UDP-N-acetylglucosamine + Anteisoheptadecanoyllipoteichoic acid (n=24), linked, unsubstituted -> 24 UDP + Anteisoheptadecanoyllipoteichoic acid (n=24), linked, N-acetyl-D-glucosamine in the cytosol. anteisoheptadecanoyl-lipoteichoic acid synthesis (n=24), linked, N-acetylglucosamine substituted (EC 2.7.8.-), no gene assigned.
- 2 H+ + Glycerol-3-phosphate + ocdca -> H2O + 2-octadecanoyl-sn-glycerol 3-phosphate in the cytosol. Lysophospholipase L2 (2-acylglycerophosphotidate, n-C18:0) (EC 3.1.1.5), no gene assigned.
- H+ + ocdca + 2-octadecanoyl-sn-glycerol 3-phosphate -> H2O + 1,2-dioctadecanoyl-sn-glycerol 3-phosphate in the cytosol. Phospholipase A1 (phosphatidate, n-C18:0) (periplasm) (EC 3.1.1.32), no gene assigned.
- CTP + 1,2-dioctadecanoyl-sn-glycerol 3-phosphate <-> PPi + H+ + CDP-1,2-dioctadecanoylglycerol in the cytosol. CDP-diacylglycerol synthetase (n-C18:0) (EC 2.7.7.41), encoded by 47770__SBML_DOTCSBML_DOT__peg_._1459.
- H2O + 1,2-dioctadecanoyl-sn-glycerol 3-phosphate -> Phosphate + H+ + 1,2-Diacyl-sn-glycerol dioctadecanoyl in the cytosol. Phosphatidate phosphatase (n-C18:0) (EC 3.1.3.4), no gene assigned.
- UDP-glucose + 1,2-Diacyl-sn-glycerol dioctadecanoyl -> UDP + Monoglucosyl-1,2 distearoylglycerol in the cytosol. stearoyl-UDP-glucosyltransferase (monoglucosyl), no gene assigned.
- UDP-glucose + Monoglucosyl-1,2 distearoylglycerol -> UDP + Diglucosyl-1,2 distearoylglycerol in the cytosol. stearoyl-UDP-glucosyltransferase (diglucosyl), no gene assigned.
- 24 CDPglycerol + Diglucosyl-1,2 distearoylglycerol <-> 24 CMP + 24 H+ + Stearoyllipoteichoic acid (n=24), linked, unsubstituted in the cytosol. stearoyl-lipoteichoic acid synthesis (n=24), linked, unsubstituted (EC 2.7.8.12), encoded by 47770__SBML_DOTCSBML_DOT__peg_._149.
- 24 UDP-glucose + Stearoyllipoteichoic acid (n=24), linked, unsubstituted <-> 24 UDP + Stearoyllipoteichoic acid (n=24), linked, glucose substituted in the cytosol. stearoyl-lipoteichoic acid synthesis (n=24), linked, glucose substituted (EC 2.4.1.52), encoded by 47770__SBML_DOTCSBML_DOT__peg_._153.
- 24 ATP + 24 D-Alanine + Stearoyllipoteichoic acid (n=24), linked, unsubstituted -> 24 PPi + 24 AMP + 48 H+ + Stearoyllipoteichoic acid (n=24), linked, D-alanine substituted in the cytosol. stearoyl-lipoteichoic acid synthesis (n=24), unlinked, D-alanine substituted, encoded by 47770__SBML_DOTCSBML_DOT__peg_._1185.
- 24 UDP-N-acetylglucosamine + Stearoyllipoteichoic acid (n=24), linked, unsubstituted -> 24 UDP + Stearoyllipoteichoic acid (n=24), linked, N-acetyl-D-glucosamine in the cytosol. stearoyl-lipoteichoic acid synthesis (n=24), linked, N-acetylglucosamine substituted (EC 2.7.8.-), no gene assigned.
- Glycerol-3-phosphate + fa11coa -> CoA + 1-isoheptadecanoyl-sn-glycerol 3-phosphate in the cytosol. isoheptadecanoyl-glycerol-3-phosphate O-acyltransferase (EC 2.3.1.15), no gene assigned.
- fa11coa + 1-isoheptadecanoyl-sn-glycerol 3-phosphate -> CoA + H+ + 1,2-diisoheptadecanoyl-sn-glycerol 3-phosphate in the cytosol. isoheptadecanoyl-1-acylglycerol-3-phosphate O-acyltransferase (EC 2.3.1.51), no gene assigned.
- CTP + 1,2-diisoheptadecanoyl-sn-glycerol 3-phosphate <-> PPi + H+ + CDP-1,2-diisoheptadecanoylglycerol in the cytosol. isoheptadecanoyl-phosphatidate cytidylyltransferase (EC 2.7.7.41), encoded by 47770__SBML_DOTCSBML_DOT__peg_._1459.
- L-Serine + CDP-1,2-diisoheptadecanoylglycerol -> CMP + 2 H+ + Diisoheptadecanoylphosphatidylserine in the cytosol. isoheptadecanoyl-CDPdiacylglycerol-serine O-phosphatidyltransferase (EC 2.7.8.8), no gene assigned.
- 2 H+ + Diisoheptadecanoylphosphatidylserine -> CO2 + Diisoheptadecanoylphosphatidylethanolamine in the cytosol. isoheptadecanoyl-phosphatidylserine decarboxylase (EC 4.1.1.65), no gene assigned.
- H2O + 1,2-diisoheptadecanoyl-sn-glycerol 3-phosphate -> Phosphate + H+ + 1,2-Diisoheptadecanoyl-sn-glycerol in the cytosol. isoheptadecanoyl-phosphatidic acid phosphatase (EC 3.1.3.4), no gene assigned.
- UDP-glucose + 1,2-Diisoheptadecanoyl-sn-glycerol -> UDP + Monoglucosyl-1,2 diisoheptadecanoylglycerol in the cytosol. isoheptadecanoyl-UDP-glucosyltransferase (monoglucosyl), no gene assigned.
- UDP-glucose + Monoglucosyl-1,2 diisoheptadecanoylglycerol -> UDP + Diglucosyl-1,2 diisoheptadecanoylglycerol in the cytosol. isoheptadecanoyl-UDP-glucosyltransferase (diglucosyl), no gene assigned.
- 24 CDPglycerol + Diglucosyl-1,2 diisoheptadecanoylglycerol <-> 24 CMP + 24 H+ + Isoheptadecanoyllipoteichoic acid (n=24), linked, unsubstituted in the cytosol. isoheptadecanoyl-lipoteichoic acid synthesis (n=24), linked, unsubstituted (EC 2.7.8.12), encoded by 47770__SBML_DOTCSBML_DOT__peg_._149.
- 24 UDP-glucose + Isoheptadecanoyllipoteichoic acid (n=24), linked, unsubstituted <-> 24 UDP + Isoheptadecanoyllipoteichoic acid (n=24), linked, glucose substituted in the cytosol. isoheptadecanoyl-lipoteichoic acid synthesis (n=24), linked, glucose substituted (EC 2.4.1.52), encoded by 47770__SBML_DOTCSBML_DOT__peg_._153.
- 24 ATP + 24 D-Alanine + Isoheptadecanoyllipoteichoic acid (n=24), linked, unsubstituted -> 24 PPi + 24 AMP + 48 H+ + Isoheptadecanoyllipoteichoic acid (n=24), linked, D-alanine substituted in the cytosol. isoheptadecanoyl-lipoteichoic acid synthesis (n=24), unlinked, D-alanine substituted, encoded by 47770__SBML_DOTCSBML_DOT__peg_._1185.
- 24 UDP-N-acetylglucosamine + Isoheptadecanoyllipoteichoic acid (n=24), linked, unsubstituted -> 24 UDP + Isoheptadecanoyllipoteichoic acid (n=24), linked, N-acetyl-D-glucosamine in the cytosol. isoheptadecanoyl-lipoteichoic acid synthesis (n=24), linked, N-acetylglucosamine substituted (EC 2.7.8.-), no gene assigned.
- NADH + H+ + Menaquinone 8 -> NAD + Menaquinol 8 in the cytosol. NADH dehydrogenase (menaquinone-8 & 0 protons) (EC 1.6.5.3), encoded by 47770__SBML_DOTCSBML_DOT__peg_._697.
- NADH + H+ + 2-Demethylmenaquinone 8 -> NAD + 2-Demethylmenaquinol 8 in the cytosol. quinone reductase (EC 1.6.5.2, 1.6.5.3), encoded by 47770__SBML_DOTCSBML_DOT__peg_._697.
- NAD + (R)-Mandelate <-> NADH + H+ + Benzoylformate in the cytosol. rxn02687 (EC 1.1.1.379, 1.2.1.-), encoded by 47770__SBML_DOTCSBML_DOT__peg_._2185.
- ATP + Volemulose <-> ADP + Sedoheptulose 1-phosphate in the cytosol. ATP:sedoheptulose 1-phosphotransferase (EC 2.7.1.3), encoded by 47770__SBML_DOTCSBML_DOT__peg_._1695 or 47770__SBML_DOTCSBML_DOT__peg_._1732.
- NADH + 2 H+ + Riboflavin <-> NAD + Reduced riboflavin in the cytosol. reduced-riboflavin:NAD+ oxidoreductase (EC 1.5.1.30, 1.5.1.41), encoded by 47770__SBML_DOTCSBML_DOT__peg_._1528.
- NAD + TTP <-> NADP + H+ + dTDP in the cytosol. NAD kinase (dTTP) (EC 2.7.1.23), encoded by 47770__SBML_DOTCSBML_DOT__peg_._859.
- H2O + gly-pro-L -> Glycine + L-Proline in the cytosol. methionyl aminopeptidase, encoded by 47770__SBML_DOTCSBML_DOT__peg_._47 or 47770__SBML_DOTCSBML_DOT__peg_._1532.
- CTP + 1,2-diisotetradecanoyl-sn-glycerol 3-phosphate <-> PPi + H+ + CDP-1,2-diisotetradecanoylglycerol in the cytosol. isotetradecanoyl-phosphatidate cytidylyltransferase (EC 2.7.7.41), encoded by 47770__SBML_DOTCSBML_DOT__peg_._1459.
- L-Lactate + Ubiquinone-8 -> Pyruvate + Ubiquinol-8 in the cytosol. lactate oxidation (EC 1.1.2.3), encoded by 47770__SBML_DOTCSBML_DOT__peg_._1101 or 47770__SBML_DOTCSBML_DOT__peg_._1233 or 47770__SBML_DOTCSBML_DOT__peg_._1307.
- H2O + H+ + Biuret <-> CO2 + NH3 + Urea in the cytosol. Biuret amidohydrolase (EC 3.5.1.84), encoded by 47770__SBML_DOTCSBML_DOT__peg_._1564 or 47770__SBML_DOTCSBML_DOT__peg_._594.
- ATP + NH3 + Undecaprenyl-diphospho-N-acetylmuramoyl-(N-acetylglucosamine)-L-alanyl-D-glutamyl-L-lysyl-D-alanyl-D-alanine -> ADP + Phosphate + H+ + Undecaprenyl-diphospho-N-acetylmuramoyl-(N-acetylglucosamine)-L-alanyl-D-glutaminyl-L-lysyl-D-alanyl-D-alanine in the cytosol. Undecaprenyl-diphospho-N-acetylmuramoyl-(N-acetylglucosamine)- (EC 6.3.1.2), encoded by 47770__SBML_DOTCSBML_DOT__peg_._1271.